AGORA2 Escherichia coli DEC1D: Bile acid metabolism
Organism: Escherichia coli DEC1D
6 reactions and 2 genes.

1. 7-alpha-hydroxysteroid dehydrogenase
   Cholate + Nicotinamide adenine dinucleotide ⇌ 3alpha,12alpha-Dihydroxy-7-oxo-5beta-cholanate + proton + Nicotinamide adenine dinucleotide - reduced  (cytosol)

2. 7-alpha hydroxysteroid dehydrogenase, NAD+ dependent, cholate specific, periplasmatic
   Cholate [periplasm] + Nicotinamide adenine dinucleotide [cytosol] ⇌ 3alpha,12alpha-Dihydroxy-7-oxo-5beta-cholanate [periplasm] + proton [cytosol] + Nicotinamide adenine dinucleotide - reduced [cytosol]

3. 7-alpha hydroxysteroid dehydrogenase, NAD+ dependent, chenodeoxycholate specific, periplasmatic
   chenodeoxycholate [periplasm] + Nicotinamide adenine dinucleotide [cytosol] ⇌ 7-Dehydrochenodeoxycholate [periplasm] + proton [cytosol] + Nicotinamide adenine dinucleotide - reduced [cytosol]

4. Glycodeoxycholate hydrolysis by bile salt hydrolase (EC 3.5.1.24), periplasmatic
   Glycodeoxycholic Acid + Water → deoxycholic acid + Glycine + proton  (periplasm)

5. rxn03289
   3alpha,7alpha,12alpha,24-Tetrahydroxy-5beta-cholestanoyl-CoA + Nicotinamide adenine dinucleotide ⇌ 3alpha,7alpha,12alpha-trihydroxy-24-oxo-5beta-cholestan-26-oyl-CoA(4-) + proton + Nicotinamide adenine dinucleotide - reduced  (cytosol)
   Genes: BC41_RS09380 or BC41_RS01305

6. Taurodeoxycholate hydrolysis by bile salt hydrolase (EC 3.5.1.24), periplasmatic
   Water + Taurodeoxycholic acid → deoxycholic acid + Taurine  (periplasm)